sitosterol degradation to androstenedione in an organism or community that the file does not name
Subsystem of GCA_030284685.1 (dienerlab/2026_strain_course), a genome-scale metabolic model of an organism or community that the file does not name. It holds 19 reactions.

reaction | equation | compartment | EC | gene rule | PMID
rxn00598_c0: Succinyl-CoA:acetyl-CoA C-acyltransferase | CoA + 3-Oxoadipyl-CoA -> Acetyl-CoA + Succinyl-CoA | cytosol | 2.3.1.16, 2.3.1.9 | - | -
rxn00676_c0: acetyl-CoA:propanoyl-CoA 2-C-acetyltransferase | Acetyl-CoA + Propionyl-CoA <-> CoA + 2-Methylacetoacetyl-CoA | cytosol | 2.3.1.16, 2.3.1.9 | - | -
rxn00874_c0: butanoyl-CoA:acetyl-CoA C-butanoyltransferase | Acetyl-CoA + Butyryl-CoA <-> CoA + 3-Oxohexanoyl-CoA | cytosol | 2.3.1.16, 2.3.1.9 | - | -
rxn02680_c0: Octanoyl-CoA:acetyl-CoA C-acyltransferase | Acetyl-CoA + Octanoyl-CoA <-> CoA + 3-Oxodecanoyl-CoA | cytosol | 2.3.1.16, 2.3.1.9 | - | -
rxn02804_c0: myristoyl-CoA:acetylCoA C-myristoyltransferase | Acetyl-CoA + Myristoyl-CoA <-> CoA + 3-Oxopalmitoyl-CoA | cytosol | 2.3.1.16, 2.3.1.9 | - | -
rxn03243_c0: Decanoyl-CoA:acetyl-CoA C-acyltransferase | Acetyl-CoA + Decanoyl-CoA <-> CoA + 3-Oxododecanoyl-CoA | cytosol | 2.3.1.16, 2.3.1.9 | - | -
rxn03248_c0: Hexanoyl-CoA:acetyl-CoA C-acyltransferase | Acetyl-CoA + Hexanoyl-CoA <-> CoA + 3-Oxooctanoyl-CoA | cytosol | 2.3.1.16, 2.3.1.9 | - | -
rxn03796_c0: rxn03796 | CoA + Benzoyl acetyl-CoA <-> H+ + Acetyl-CoA + Benzoyl-CoA | cytosol | 2.3.1.16, 2.3.1.9 | - | -
rxn05831_c0: Acyl-CoA:acetyl-CoA C-acyltransferase | Acetyl-CoA + Acyl-CoA <-> CoA + 3-Oxoacyl-CoA | cytosol | 2.3.1.16, 2.3.1.9 | - | -
rxn06510_c0: Lauroyl-CoA:acetyl-CoA C-acyltransferase | Acetyl-CoA + Lauroyl-CoA <-> CoA + 3-Oxotetradecanoyl-CoA | cytosol | 2.3.1.16, 2.3.1.9 | - | -
rxn07681_c0: rxn07681 | Acetyl-CoA + OPC6-CoA <-> CoA + 3-Oxo-OPC8-CoA | cytosol | 2.3.1.16, 2.3.1.9 | - | -
rxn07685_c0: rxn07685 | Acetyl-CoA + OPC4-CoA <-> CoA + 3-Oxo-OPC6-CoA | cytosol | 2.3.1.16, 2.3.1.9 | - | -
rxn07689_c0: rxn07689 | Acetyl-CoA + (+)-7-Isojasmonic acid CoA <-> CoA + 3-Oxo-OPC4-CoA | cytosol | 2.3.1.16, 2.3.1.9 | - | -
rxn07727_c0: rxn07727 | Acetyl-CoA + (4Z,7Z,10Z,13Z,16Z,19Z)-Docosahexaenoyl-CoA <-> CoA + (6Z,9Z,12Z,15Z,18Z,21Z)-3-Oxotetracosahexa-6,9,12,15,18,21-enoyl-CoA | cytosol | 2.3.1.16, 2.3.1.9 | - | -
rxn07743_c0: rxn07743 | Acetyl-CoA + (4Z,7Z,10Z,13Z,16Z)-Docosapentaenoyl-CoA <-> CoA + (6Z,9Z,12Z,15Z,18Z)-3-Oxotetracosapenta-6,9,12,15,18-enoyl-CoA | cytosol | 2.3.1.16, 2.3.1.9 | - | -
rxn07880_c0: 7-methyl-3-oxo-6-octenoyl-CoA:acetyl-CoA C-acyltransferase | CoA + 7-Methyl-3-oxo-6-octenoyl-CoA <-> Acetyl-CoA + 5-Methylhex-4-enoyl-CoA | cytosol | 2.3.1.16, 2.3.1.9 | - | -
rxn07884_c0: 3-methylcrotonyl-CoA:acetyl-CoA C-acyltransferase | CoA + 5-Methyl-3-oxo-4-hexenoyl-CoA <-> H+ + Acetyl-CoA + Dimethylacryloyl-CoA | cytosol | 2.3.1.16, 2.3.1.9 | - | -
rxn03288_c0: acetyl-CoA C-acyltransferase, putative / 3-ketoacyl-CoA thiolase, putative | CoA + 3alpha,7alpha-Dihydroxy-5beta-24-oxocholestanoyl-CoA -> Propionyl-CoA + Chenodeoxyglycocholoyl-CoA | cytosol | 2.3.1.16, 2.3.1.9 | - | -
rxn08767_c0: 3-ketoacyl-CoA thiolase | CoA + 3-Oxostearoyl-CoA -> H+ + Acetyl-CoA + Palmitoyl-CoA | cytosol | 2.3.1.16, 2.3.1.9 | - | -